One subsystem of 1310.8 (emmamglass/PATHGENN), a genome-scale metabolic model of Streptococcus sobrinus: 11 reactions and 6 genes.
The model file names no subsystems; reactions are grouped by the subsystem or pathway that their identifiers have in BiGG, VMH, KEGG or MetaCyc, so a group may be only a fragment of its pathway.
Gene identifiers with a prefix, such as dwd:DSCW_59070, appear to be sequence matches in KEGG and can belong to other species.

- 3-Oxostearoyl-CoA + NADPH + H+ ⇌ 3-Hydroxystearoyl-CoA + NADP in the cytosol. rxn07573 (EC 1.1.1.-), encoded by dwd:DSCW_59070 or sphj:BSL82_07500 or ccel:CCDG5_1730 or ssob:DK181_02310 or ssob:DK181_09300.
- (5Z,8Z,11Z,14Z,17Z)-Icosapentaenoyl-CoA + H2O → Eicosapentaenoic acid + CoA + H+ in the cytosol. rxn11714 (EC 3.1.2.2), encoded by rst:ATY39_10555.
- 8,11,14-Icosatrienoyl-CoA + H2O → 8,11,14-Icosatrienoate + CoA + H+ in the cytosol. rxn11717 (EC 3.1.2.2), encoded by rst:ATY39_10555.
- Icosanoyl-CoA + H2O → Arachidic acid + CoA + H+ in the cytosol. Arachidoyl-Coa Hydrolase (EC 3.1.2.2), encoded by rst:ATY39_10555.
- Oleoyl-CoA + H2O → Oleate + CoA + H+ in the cytosol. Oleoyl-CoA hydrolase (EC 3.1.2.-, 3.1.2.2), encoded by rst:ATY39_10555.
- alpha-Linolenoyl-CoA + H2O → Linolenate + CoA + H+ in the cytosol. rxn11713 (EC 3.1.2.2), encoded by rst:ATY39_10555.
- strcoa + H2O → ocdca + CoA + H+ in the cytosol. Stearoyl-CoA hydrolase (EC 3.1.2.2), encoded by rst:ATY39_10555.
- (4Z,7Z,10Z,13Z,16Z,19Z)-Docosahexaenoyl-CoA + H2O → Docosahexaenoic acid + CoA + H+ in the cytosol. rxn11715 (EC 3.1.2.2), encoded by rst:ATY39_10555.
- Linoleoyl-CoA + H2O → Linoleate + CoA + H+ in the cytosol. LINOLEOYL-RXN (EC 3.1.2.-, 3.1.2.2), encoded by rst:ATY39_10555.
- gamma-Linolenoyl-CoA + H2O → Gamolenic acid + CoA + H+ in the cytosol. rxn11716 (EC 3.1.2.2), encoded by rst:ATY39_10555.
- Arachidonyl-CoA + H2O → Arachidonate + CoA + H+ in the cytosol. R08183 (EC 3.1.2.2), encoded by rst:ATY39_10555.

Subsystem: Biosynthesis of unsaturated fatty acids